One subsystem of bin19.fa_assembly.RAST.mdl (vicru93/Community-scale-metabolic-modelling-in-AD), a genome-scale metabolic model of an organism or community that the file does not name: 7 reactions and 7 genes.
The model file names no subsystems; reactions are grouped by the subsystem or pathway that their identifiers have in BiGG, VMH, KEGG or MetaCyc, so a group may be only a fragment of its pathway.

reaction | equation | compartment | EC | gene rule | PMID
Propanoyl-CoA:carbon-dioxide ligase (ADP-forming) | ATP + Propionyl-CoA + H2CO3 => ADP + Phosphate + H+ + D-methylmalonyl-CoA | cytosol | 6.4.1.3 | bin19.fa_assembly.RAST.CDS.1083 | -
L-Isoleucine:2-oxoglutarate aminotransferase | 2-Oxoglutarate + L-Isoleucine <=> L-Glutamate + 3MOP | cytosol | 2.6.1.42 | bin19.fa_assembly.RAST.CDS.2771_mRNA and bin19.fa_assembly.RAST.CDS.2771 | -
L-Valine:2-oxoglutarate aminotransferase | 2-Oxoglutarate + L-Valine <=> L-Glutamate + 3-Methyl-2-oxobutanoate | cytosol | 2.6.1.6, 2.6.1.42 | bin19.fa_assembly.RAST.CDS.2771_mRNA and bin19.fa_assembly.RAST.CDS.2771 | -
L-Leucine:2-oxoglutarate aminotransferase | 2-Oxoglutarate + L-Leucine <=> L-Glutamate + 4MOP | cytosol | 2.6.1.6, 2.6.1.42, 2.6.1.67 | bin19.fa_assembly.RAST.CDS.2771_mRNA and bin19.fa_assembly.RAST.CDS.2771 | -
(S)-3-Hydroxyisobutyryl-CoA hydro-lyase | H2O + Methacrylyl-CoA <=> (S)-3-Hydroxyisobutyryl-CoA | cytosol | 4.2.1.17 | bin19.fa_assembly.RAST.CDS.1977 and bin19.fa_assembly.RAST.CDS.1977_mRNA | -
(2S,3S)-3-Hydroxy-2-methylbutanoyl-CoA hydro-liase | 2-methyl-3-hydroxy-butyryl-CoA <=> H2O + Tiglyl-CoA | cytosol | 4.2.1.17 | bin19.fa_assembly.RAST.CDS.1977 and bin19.fa_assembly.RAST.CDS.1977_mRNA | -
acetyl-CoA:propanoyl-CoA 2-C-acetyltransferase | Acetyl-CoA + Propionyl-CoA <=> CoA + 2-Methylacetoacetyl-CoA | cytosol | 2.3.1.16, 2.3.1.9 | bin19.fa_assembly.RAST.CDS.771 and bin19.fa_assembly.RAST.CDS.2052 | -

Subsystem: Valine, leucine and isoleucine degradation